One subsystem of AGORA2 Streptococcus agalactiae MRI Z1 212, a genome-scale metabolic model of Streptococcus agalactiae MRI Z1 212, version 2.01: 16 reactions and 24 genes.

1. ATP:erythritol 4-phosphotransferase
   ATP + Erythritol <-> ADP + D-Erythritol 4-phosphate  (cytosol)
   Genes: SAG0160_RS115355 or glpK [WP_000093527.1]

2. Fructose-2, 6-Bisphosphate 2-Phosphatase, EC 3.1.3.46
   beta-D-fructofuranose 2,6-bisphosphate(4-) + H2O -> D-Fructose 6-phosphate + phosphate  (cytosol)
   Genes: SAG0160_RS114790

3. ADP:D-fructose-6-phosphate 1-phosphotransferase
   ADP + D-Fructose 6-phosphate <-> AMP + D-Fructose 1,6-bisphosphate + H+  (cytosol)
   Genes: SAG0160_RS111305 or WP_000065863.1

4. ITP:D-fructose-6-phosphate 1-phosphotransferase
   D-Fructose 6-phosphate + ITP(3-) <-> D-Fructose 1,6-bisphosphate + H+ + IDP(3-)  (cytosol)
   Genes: SAG0160_RS120085

5. D-Fructose-6-phosphate D-erythrose-4-phosphate-lyase, EC 4.1.2.22
   D-Fructose 6-phosphate + phosphate -> Acetyl phosphate + D-Erythrose 4-phosphate + H2O  (cytosol)
   Genes: SAG0160_RS112595

6. Mannose-6-Phosphate Isomerase, EC 5.3.1.8
   D-Mannose 6-phosphate <-> D-Fructose 6-phosphate  (cytosol)
   Genes: WP_001294263.1 or SAG0160_RS113170 or SAG0160_RS113340

7. UTP:D-Fructose-6-Phosphate 1-Phosphotransferase
   D-Fructose 6-phosphate + UTP -> D-Fructose 1,6-bisphosphate + H+ + UDP  (cytosol)
   Genes: SAG0160_RS120085

8. Fucokinase, EC 2.7.1.52
   ATP + L-fucose -> ADP + L-Fucose 1-phosphate + H+  (cytosol)
   Genes: WP_000640758.1 or SAG0160_RS114725

9. Rhamnulose-1-phosphate aldolase, EC 4.1.2.19
   L-Rhamnulose 1-phosphate <-> Dihydroxyacetone phosphate + (S)-lactaldehyde  (cytosol)
   Genes: SAG0160_RS112595

10. D-Fructose 1-Phosphate D-Glyceraldehyde-3-Phosphate-Lyase, EC 4.1.2.13
   D-Fructose 1-phosphate <-> Dihydroxyacetone phosphate + D-Glyceraldehyde  (cytosol)
   Genes: SAG0160_RS111265

11. Triokinase, EC 2.7.1.28
   ATP + D-Glyceraldehyde -> ADP + Glyceraldehyde 3-phosphate + H+  (cytosol)
   Genes: SAG0160_RS116415 or SAG0160_RS0110910 or WP_000869908.1 or SAG0160_RS117505

12. salicylaldehyde:NAD+ oxidoreductase
   H2O + NAD+ + Salicylaldehyde <-> 2 H+ + NADH + Salicylic acid, o-Hydroxybenzoic acid  (cytosol)
   Genes: WP_000542448.1 or SAG0160_RS116310

13. xylose isomerase, EC 5.3.1.5
   D-glucose <-> D-Fructose  (cytosol)
   Genes: SAG0160_RS118665 or QOR44_RS02235 [WP_000148892.1]

14. Hexokinase (D-Fructose:ATP), EC 2.7.1.1, 2.7.1.4
   ATP + D-Fructose -> ADP + D-Fructose 6-phosphate + H+  (cytosol)
   Genes: SAG0160_RS113165 or WP_000164277.1

15. Ketohexokinase, EC 2.7.1.3
   ATP + D-Fructose -> ADP + D-Fructose 1-phosphate + H+  (cytosol)
   Genes: SAG0160_RS116875

16. UTP:D-Tagatose 6-phosphate 1-phosphotransferase
   D-Tagatose 6-phosphate + UTP <-> H+ + D-Tagatose 1,6-biphosphate + UDP  (cytosol)
   Genes: SAG0160_RS120085

Genes: SAG0160_RS111305, WP_000065863.1, SAG0160_RS115355, glpK, SAG0160_RS112595, SAG0160_RS111265, SAG0160_RS114790, WP_000640758.1, SAG0160_RS114725, SAG0160_RS113165, WP_000164277.1, SAG0160_RS120085, SAG0160_RS116875, WP_001294263.1, SAG0160_RS113170, SAG0160_RS113340, WP_000542448.1, SAG0160_RS116310, SAG0160_RS116415, SAG0160_RS0110910, WP_000869908.1, SAG0160_RS117505, SAG0160_RS118665, QOR44_RS02235

Subsystem: Fructose and mannose metabolism